Lysine metabolism in Escherichia coli MP021566 1
Subsystem of AGORA2 Escherichia coli MP021566 1, a genome-scale metabolic model of Escherichia coli MP021566 1, version 2.01. It holds 20 reactions and 22 genes.

reaction | equation | compartment | EC | gene rule | PMID
Lysine biosynthesis AAA pathway 2/AcetylCoA to Lysine | N2-Acetyl-L-aminoadipyl-delta-phosphate + Nicotinamide adenine dinucleotide phosphate - reduced => N2-Acetyl-L-aminoadipate semialdehyde + Nicotinamide adenine dinucleotide phosphate + hydrogenphosphate | cytosol | - | ECMP0215661_RS03535 or WP_000799956.1 | -
N2-(D-1-carboxylethyl)-L-lysine:NADP+ oxidoreductase (L-lysine-forming) | Water + Lysopine + Nicotinamide adenine dinucleotide phosphate <=> proton + L-lysine + Nicotinamide adenine dinucleotide phosphate - reduced + Pyruvate | cytosol | - | ECMP0215661_RS18855 or WP_001295331.1 | -
Lysine 2,3-aminomutase (EC 5.4.3.2) | L-lysine <=> (3S)-3,6-Diaminohexanoate | cytosol | 5.4.3.2 | ECMP0215661_RS21755 | -
lysine decarboxylase | proton + L-lysine => 1,5-Diaminopentane + Carbon dioxide | cytosol | 4.1.1.18 | (WP_000978651.1 or WP_001295380.1) or ECMP0215661_RS21975 or ECMP0215661_RS19845 | -
Cadaverine aminotranferase | 1,5-Diaminopentane + 2-Oxoglutarate => L-glutamate + Water + proton + Piperideine | cytosol | - | - | -
5-aminopentanoate:2-oxoglutarate aminotransferase | 5-Aminopentanoate + 2-Oxoglutarate <=> L-glutamate + 5-Oxopentanoate | cytosol | 2.6.1.48 | - | -
succinyldiaminopimelate transaminase | 2-Oxoglutarate + N-Succinyl-LL-2,6-diaminoheptanedioate <=> L-glutamate + N-Succinyl-2-L-amino-6-oxoheptanedioate | cytosol | 2.6.1.17 | 1116138.3.4240_8.peg | -
glutarate-semialdehyde:NAD+ oxidoreductase | Water + Nicotinamide adenine dinucleotide + 5-Oxopentanoate <=> Glutarate + 2 proton + Nicotinamide adenine dinucleotide - reduced | cytosol | 1.2.1.20 | - | -
glutaryl-CoA synthetase | ATP + Coenzyme A + Glutarate => ADP + glutaryl-CoA(5-) + hydrogenphosphate | cytosol | 6.2.1.6 | - | -
Piperideine dehydrogenase | 2 Water + Nicotinamide adenine dinucleotide + Piperideine => 5-Aminopentanoate + proton + Nicotinamide adenine dinucleotide - reduced | cytosol | 1.5.1 | - | -
Lysine racemase | L-lysine <=> D-lysine | cytosol | - | ECMP0215661_RS08705 or ECMP0215661_RS01170 | -
4-hydroxy-tetrahydrodipicolinate synthase | L-Aspartate 4-semialdehyde + Pyruvate <=> 4-hydroxy-tetrahydrodipicolinate + Water + proton | cytosol | - | 1116138.3.3274.peg | -
4-hydroxy-tetrahydrodipicolinate reductase | 4-hydroxy-tetrahydrodipicolinate + proton + Nicotinamide adenine dinucleotide - reduced <=> Water + Nicotinamide adenine dinucleotide + 2,3,4,5-Tetrahydrodipicolinate | cytosol | - | 1116138.3.460.peg | -
tetrahydrodipicolinate succinylase | Water + Succinyl-CoA + 2,3,4,5-Tetrahydrodipicolinate => Coenzyme A + N-Succinyl-2-L-amino-6-oxoheptanedioate | cytosol | 2.3.1.117 | 1116138.3.601.peg | -
N-acetyl-L,L-diaminopimelate deacetylase | Water + N6-Acetyl-LL-2,6-diaminoheptanedioate <=> LL-2,6-Diaminoheptanedioate + Acetate | cytosol | 3.5.1.47 | 1116138.3.4800_17.peg | -
diaminopimelate epimerase | LL-2,6-Diaminoheptanedioate <=> meso-2,6-Diaminoheptanedioate | cytosol | 5.1.1.7 | ECMP0215661_RS01340 or WP_001160654.1 | -
diaminopimelate decarboxylase | meso-2,6-Diaminoheptanedioate + proton => Carbon dioxide + L-lysine | cytosol | 4.1.1.20 | 1116138.3.2962_21.peg or 1116138.3.4815_22.peg | -
HMR 6975 | S-Adenosyl-L-methionine + Peptidyl-L-lysine => Protein N6-Methyl-L-Lysine + S-Adenosyl-L-homocysteine | cytosol | 2.1.1.43 | ECMP0215661_RS09250 | -
S-Adenosyl-L-Methionine:Cytochrome-C-L-Lysine N6-Methyltransferase | Protein N6-Methyl-L-Lysine + S-Adenosyl-L-methionine => Protein N6,N6-dimethyl-L-lysine + S-Adenosyl-L-homocysteine | cytosol | 2.1.1.43 | ECMP0215661_RS09250 | -
succinyl-diaminopimelate desuccinylase | Water + N-Succinyl-LL-2,6-diaminoheptanedioate => LL-2,6-Diaminoheptanedioate + Succinate | cytosol | 3.5.1.18 | 1116138.3.3267.peg | -